One subsystem of 28091.9 (emmamglass/Bacterial_Pathogens_GENRE_Database), a genome-scale metabolic model of Neisseria weaveri: 11 reactions and 14 genes.
The model file names no subsystems; reactions are grouped by the subsystem or pathway that their identifiers have in BiGG, VMH, KEGG or MetaCyc, so a group may be only a fragment of its pathway.
Gene identifiers with a prefix, such as nwe:SAMEA3174300_0590, appear to be sequence matches in KEGG and can belong to other species.

reaction | equation | compartment | EC | gene rule | PMID
Phosphoribosyladenosine Triphosphate:Pyrophosphate Phosphoribosyltransferase | PRPP + ATP -> Phosphoribosyl-ATP + PPi + H+ | cytosol | 2.4.2.17 | nwe:SAMEA3174300_0590 or nwe:SAMEA3174300_1105 | -
Phosphoribosyl-Atp Pyrophosphatase | H2O + Phosphoribosyl-ATP -> PPi + 2 H+ + Phosphoribosyl-AMP | cytosol | 3.6.1.31 | nci:NCTC10296_00203 or vff:VITFI_CDS0187 | -
1-(5-phospho-D-ribosyl)-AMP 1,6-hydrolase | Phosphoribosyl-AMP + H2O <-> phosphoribosylformiminoaicar-phosphate | cytosol | 3.5.4.19 | nci:NCTC10296_00204 or vff:VITFI_CDS0187 | -
1-(5-Phosphoribosyl)-5-[(5-Phosphoribosylamino)Methylideneamino]Imidazole-4-Carboxamide Ketol-Isomerase | phosphoribosylformiminoaicar-phosphate <-> phosphoribulosylformimino-AICAR-phosphate | cytosol | 5.3.1.16 | nwe:SAMEA3174300_0039 | -
GLUTAMIDOTRANS-RXN | L-Glutamine + phosphoribulosylformimino-AICAR-phosphate -> L-Glutamate + D-erythro-imidazol-glycerol-phosphate + AICAR + H+ | cytosol | 2.4.2.-, 4.1.3.-, 4.3.2.10 | nwe:SAMEA3174300_0041 or rsy:RSUY_05230 or nwe:SAMEA3174300_0038 | -
5-Amino-2-oxopentanoate:2-oxoglutarate aminotransferase | imidazole acetol-phosphate + L-Glutamate <-> L-histidinol-phosphate + 2-Oxoglutarate | cytosol | 2.6.1.9 | nwe:SAMEA3174300_0035 | -
D-erythro-1-(Imidazol-4-yl)glycerol 3-phosphate hydro-lyase | D-erythro-imidazol-glycerol-phosphate -> H2O + imidazole acetol-phosphate | cytosol | 4.2.1.19 | nwe:SAMEA3174300_0036 | -
Histidinol dehydrogenase | L-Histidinol + NAD <-> NADH + H+ + L-Histidinal | cytosol | 1.1.1.23 | nwe:SAMEA3174300_1102 | -
Histidinal dehydrogenase | L-Histidinal + H2O + NAD <-> L-Histidine + NADH + 2 H+ | cytosol | 1.1.1.23 | nwe:SAMEA3174300_1102 | -
Imidazole acetaldehyde:NAD+ oxidoreductase | Imidazole acetaldehyde + H2O + NAD <-> 4-Imidazoleacetate + NADH + 2 H+ | cytosol | 1.2.1.3 | nwe:SAMEA3174300_1081 | -
4-imidazolone-5-propanoate amidohydrolase | 4-Imidazolone-5-propanoate + H2O -> N-Formimino-L-glutamate | cytosol | 3.5.2.7 | rlt:Rleg2_5926 | -

Subsystem: Histidine metabolism